One subsystem of AGORA2 Clostridioides difficile 70 100 2010, a genome-scale metabolic model of Clostridioides difficile 70 100 2010, version 2.01: 3 reactions and 2 genes.

1. 2-Hydroxy-3-carboxy-6-oxo-7-methylocta-2,4-dienoate carboxy-lyase
   2-Hydroxy-3-carboxy-6-oxo-7-methylocta-2,4-dienoate + proton <=> 2-Hydroxy-6-oxo-7-methylocta-2,4-dienoate + Carbon dioxide  (cytosol)
   Genes: aspD

2. 2-Hydroxy-6-oxo-7-methylocta-2,4-dienoate acylhydrolase
   2-Hydroxy-6-oxo-7-methylocta-2,4-dienoate + Water <=> proton + Isobutyrate, 2-Methylpropanoate + 2-Oxopent-4-enoate  (cytosol)
   Genes: HMPREF9945_RS08380

3. 2-hydroxymuconic semi-aldehyde (m-xylene)
   Acetate + proton + 2-Oxopent-4-enoate <=> 2-Hydroxy-6-oxo-hept-2,4-dienoate + Water  (cytosol)
   Genes: HMPREF9945_RS08380

Subsystem: Xylene degradation